DNA replication - Stutzerimonas stutzeri ATCC 17588 = LMG 11199
KEGG pathway psz03030
Organism: Stutzerimonas stutzeri ATCC 17588 = LMG 11199 (Prokaryotes > Bacteria > other Gammaproteobacteria > Stutzerimonas)
Derived from the reference map by orthology, which does not show that the pathway is active here.
Class: Genetic Information Processing > Replication and repair

[Genes]
* dnaQ (PSTAB_2136): DNA polymerase III subunit epsilon [K02342; EC 2.7.7.7]
* PSTAB_3859: exonuclease [K02342; EC 2.7.7.7]
* dnaE (PSTAB_1456): DNA polymerase III subunit alpha [K02337; EC 2.7.7.7]
* dnaX (PSTAB_1718): DNA polymerase III subunits gamma and tau [K02343; EC 2.7.7.7]
* holB (PSTAB_2597): DNA polymerase III subunit delta' [K02341; EC 2.7.7.7]
* holA (PSTAB_3724): DNA polymerase III subunit delta [K02340; EC 2.7.7.7]
* holC (PSTAB_3105): DNA polymerase III, chi subunit [K02339; EC 2.7.7.7]
* dnaN (PSTAB_0002): DNA polymerase III subunit beta [K02338; EC 2.7.7.7]
* dnaB (PSTAB_3619): replicative DNA helicase [K02314; EC 5.6.2.3]
* dnaG (PSTAB_0608): DNA primase [K02316; EC 2.7.7.101]
* PSTAB_1183: single-stranded DNA-binding protein [K03111]
* PSTAB_0700: putative single stranded DNA binding protein [K03111]
* rnhA (PSTAB_2137): ribonuclease H [K03469; EC 3.1.26.4]
* rnhB (PSTAB_1455): ribonuclease HII [K03470; EC 3.1.26.4]
* polA (PSTAB_0168): DNA polymerase I [K02335; EC 2.7.7.7]
* yicF (PSTAB_3892): DNA ligase B [K01972; EC 6.5.1.2]
* ligA (PSTAB_1757): DNA ligase [K01972; EC 6.5.1.2]
